Purine synthesis in Escherichia coli 5905
Subsystem of AGORA2 Escherichia coli 5905, a genome-scale metabolic model of Escherichia coli 5905, version 2.01. It holds 13 reactions and 13 genes.

1. adenylsuccinate lyase (ADSL1r), EC 4.3.2.2
   N6-(1,2-Dicarboxyethyl)-AMP <=> AMP + Fumarate  (cytosol)
   Genes: (BE22_RS17080 or WP_000423729.1) or (WP_000423729.1 or BE22_RS17080)

2. adenylosuccinate lyase (ADSL2r), EC 4.3.2.2
   (S)-2-[5-Amino-1-(5-phospho-D-ribosyl)imidazole-4-carboxamido]succinate <=> 5-Amino-1-(5-Phospho-D-ribosyl)imidazole-4-carboxamide + Fumarate  (cytosol)
   Genes: (BE22_RS17080 or WP_000423729.1) or (WP_000423729.1 or BE22_RS17080)

3. Phosphoribosylaminoimidazolecarboxamide Formyltransferase (AICART), EC 2.1.2.3
   10-Formyltetrahydrofolate + 5-Amino-1-(5-Phospho-D-ribosyl)imidazole-4-carboxamide <=> 5-Formamido-1-(5-phospho-D-ribosyl)imidazole-4-carboxamide + 5,6,7,8-Tetrahydrofolate  (cytosol)
   Genes: 1005558.3.5328_12.peg

4. IMP Cyclohydrolase (IMPC), EC 2.1.2.3, 3.5.4.10
   Water + IMP <=> 5-Formamido-1-(5-phospho-D-ribosyl)imidazole-4-carboxamide  (cytosol)
   Genes: 1005558.3.5328_12.peg

5. Glutamine Phosphoribosyldiphosphate Amidotransferase (GLUPRT), EC 2.4.2.14
   L-glutamine + Water + 5-Phospho-alpha-D-ribose 1-diphosphate => L-glutamate + Diphosphate + 5-Phospho-beta-D-ribosylamine  (cytosol)
   Genes: 1005558.3.3453.peg

6. phosphoribosylglycinamide synthetase (PRAGS), EC 6.3.4.13
   ATP + Glycine + 5-Phospho-beta-D-ribosylamine => ADP + N1-(5-Phospho-D-ribosyl)glycinamide + proton + hydrogenphosphate  (cytosol)
   Genes: 1005558.3.5327.peg

7. phosphoribosylglycinamide formyltransferase, irreversible (GARFTi), EC 2.1.2.2
   10-Formyltetrahydrofolate + N1-(5-Phospho-D-ribosyl)glycinamide => N2-Formyl-N1-(5-phospho-D-ribosyl)glycinamide + proton + 5,6,7,8-Tetrahydrofolate  (cytosol)
   Genes: 1005558.3.3654_3.peg

8. Phosphoribosylformylglycinamidine Synthase (PRFGS), EC 6.3.5.3
   ATP + N2-Formyl-N1-(5-phospho-D-ribosyl)glycinamide + L-glutamine + Water => ADP + 2-(Formamido)-N1-(5-phospho-D-ribosyl)acetamidine + L-glutamate + proton + hydrogenphosphate  (cytosol)
   Genes: 1005558.3.3718_5_6.peg or 1005558.3.3718_5_6.peg

9. phosphoribosylaminoimidazole synthase (PRAIS), EC 6.3.3.1
   ATP + 2-(Formamido)-N1-(5-phospho-D-ribosyl)acetamidine => ADP + 5-amino-1-(5-phospho-D-ribosyl)imidazole + 2 proton + hydrogenphosphate  (cytosol)
   Genes: 1005558.3.3653_8.peg

10. Phosphoribosylaminoimidazole carboxylase (AIRC4), EC 4.1.1.21
   5-amino-1-(5-phospho-D-ribosyl)imidazole + ATP + Bicarbonate => 5-amino-1-(5-phospho-D-ribosyl)imidazole-4-carboxylate + ADP + proton + hydrogenphosphate  (cytosol)
   Genes: 1005558.3.980_9.peg

11. phosphoribosylaminoimidazolesuccinocarboxamide synthase (PRASCSi), EC 6.3.2.6
   5-amino-1-(5-phospho-D-ribosyl)imidazole-4-carboxylate + L-aspartate + ATP => (S)-2-[5-Amino-1-(5-phospho-D-ribosyl)imidazole-4-carboxamido]succinate + ADP + proton + hydrogenphosphate  (cytosol)
   Genes: 1005558.3.3629_10.peg

12. GAR transformylase-T (GART), EC 2.1.2.-
   ATP + Formate + N1-(5-Phospho-D-ribosyl)glycinamide => ADP + N2-Formyl-N1-(5-phospho-D-ribosyl)glycinamide + proton + hydrogenphosphate  (cytosol)
   Genes: BE22_RS12545 or WP_000173471.1

13. Insosine Kinase (INSK), EC 2.7.1.73
   ATP + Inosine => ADP + proton + IMP  (cytosol)
   Genes: BE22_RS21560